Cardiolipin Biosynthesis CL(18:2(9Z,12Z)/20:5(5Z,8Z,11Z,14Z,17Z)/22:5(4Z,7Z,10Z,13Z,16Z)/22:5(7Z,10Z,13Z,16Z,19Z)) (SMP0218465)

Organism: Homo sapiens
Category: Metabolite Pathway / Metabolic

Description
Cardiolipin (CL) is an important component of the inner mitochondrial membrane where it constitutes about 20% of the total lipid composition. It is essential for the optimal function of numerous enzymes that are involved in mitochondrial energy metabolism (Wikipedia). Cardiolipin biosynthesis occurs mainly in the mitochondria, but there also exists an alternative synthesis route for CDP-diacylglycerol that takes place in the endoplasmic reticulum. This second route may supplement this pathway. All membrane-localized enzymes are coloured dark green in the image. First, dihydroxyacetone phosphate (or glycerone phosphate) from glycolysis is used by the cytosolic enzyme glycerol-3-phosphate dehydrogenase [NAD(+)] to synthesize sn-glycerol 3-phosphate. Second, the mitochondrial outer membrane enzyme glycerol-3-phosphate acyltransferase esterifies an acyl-group to the sn-1 position of sn-glycerol 3-phosphate to form 1-acyl-sn-glycerol 3-phosphate (lysophosphatidic acid or LPA). Third, the enzyme 1-acyl-sn-glycerol-3-phosphate acyltransferase converts LPA into phosphatidic acid (PA or 1,2-diacyl-sn-glycerol 3-phosphate) by esterifying an acyl-group to the sn-2 position of the glycerol backbone. PA is then transferred to the inner mitochondrial membrane to continue cardiolipin synthesis. Fourth, magnesium-dependent phosphatidate cytidylyltransferase catalyzes the conversion of PA into CDP-diacylglycerol. Fifth, CDP-diacylglycerol--glycerol-3-phosphate 3-phosphatidyltransferase synthesizes phosphatidylglycerophosphate (PGP). Sixth, phosphatidylglycerophosphatase and protein-tyrosine phosphatase dephosphorylates PGP to form phosphatidylglycerol (PG). Last, cardiolipin synthase catalyzes the synthesis of cardiolipin by transferring a phosphatidyl group from a second CDP-diacylglycerol to PG. It requires a divalent metal cation cofactor.

References
PMID 16678169, PMID 21173190, PMID 22409430, PMID 16460752, PMID 24549054, PMID 7772607, PMID 14702039, PMID 17974005